Cardiolipin Biosynthesis CL(15:0/i-18:0/18:2(9Z,11Z)/a-21:0) (SMP0663848)

Organism: Rattus norvegicus
Category: Metabolite Pathway / Metabolic
Propagated by homology from SMP0223334

Summary
Cardiolipin (CL) is an important component of the inner mitochondrial membrane where it constitutes about 20% of the total lipid composition. It is essential for the optimal function of numerous enzymes that are involved in mitochondrial energy metabolism (Wikipedia). Cardiolipin biosynthesis occurs mainly in the mitochondria, but there also exists an alternative synthesis route for CDP-diacylglycerol that takes place in the endoplasmic reticulum. This second route may supplement this pathway. All membrane-localized enzymes are coloured dark green in the image. First, dihydroxyacetone phosphate (or glycerone phosphate) from glycolysis is used by the cytosolic enzyme glycerol-3-phosphate dehydrogenase [NAD(+)] to synthesize sn-glycerol 3-phosphate. Second, the mitochondrial outer membrane enzyme glycerol-3-phosphate acyltransferase esterifies an acyl-group to the sn-1 position of sn-glycerol 3-phosphate to form 1-acyl-sn-glycerol 3-phosphate (lysophosphatidic acid or LPA). Third, the enzyme 1-acyl-sn-glycerol-3-phosphate acyltransferase converts LPA into phosphatidic acid (PA or 1,2-diacyl-sn-glycerol 3-phosphate) by esterifying an acyl-group to the sn-2 position of the glycerol backbone. PA is then transferred to the inner mitochondrial membrane to continue cardiolipin synthesis. Fourth, magnesium-dependent phosphatidate cytidylyltransferase catalyzes the conversion of PA into CDP-diacylglycerol. Fifth, CDP-diacylglycerol--glycerol-3-phosphate 3-phosphatidyltransferase synthesizes phosphatidylglycerophosphate (PGP). Sixth, phosphatidylglycerophosphatase and protein-tyrosine phosphatase dephosphorylates PGP to form phosphatidylglycerol (PG). Last, cardiolipin synthase catalyzes the synthesis of cardiolipin by transferring a phosphatidyl group from a second CDP-diacylglycerol to PG. It requires a divalent metal cation cofactor.

References
PMID 15057822, PMID 22673903, PMID 15489334, PMID 15632090